# De Novo Triacylglycerol Biosynthesis TG(15:0/20:0/18:3(6Z,9Z,12Z)) (SMP0017038, PW017913)

Organism: Homo sapiens
Category: Metabolite Pathway / Metabolic

## Reactions
1. NADH + Dihydroxyacetone phosphate + Hydrogen Ion => NAD + Glycerol 3-phosphate; enzyme: Glycerol-3-phosphate dehydrogenase [NAD(+)], cytoplasmic (GPD1)
2. Pentadecanoyl-CoA + Glycerol 3-phosphate => Coenzyme A + LPA(15:0/0:0); enzyme: Glycerol-3-phosphate acyltransferase 1, mitochondrial (GPAM)
3. Eicosanoyl-CoA + LPA(15:0/0:0) => Coenzyme A + PA(15:0/20:0); enzyme: 1-acyl-sn-glycerol-3-phosphate acyltransferase alpha (AGPAT1)
4. Water + PA(15:0/20:0) => Phosphate + DG(15:0/20:0/0:0); enzyme: Phosphatidate phosphatase LPIN1 (LPIN1)
5. gamma-Linolenoyl-CoA + DG(15:0/20:0/0:0) => Coenzyme A + TG(15:0/20:0/18:3(6Z,9Z,12Z)); enzyme: Diacylglycerol O-acyltransferase 1 (DGAT1)

## Linked pathways
Glycolysis via Dihydroxyacetone phosphate

## Proteins
Glycerol-3-phosphate acyltransferase 1, mitochondrial (GPAM, Q9HCL2); Glycerol-3-phosphate dehydrogenase [NAD(+)], cytoplasmic (GPD1, P21695); 1-acyl-sn-glycerol-3-phosphate acyltransferase alpha (AGPAT1, Q99943); Diacylglycerol O-acyltransferase 1 (DGAT1, O75907); Phosphatidate phosphatase LPIN1 (LPIN1, Q14693)

## Metabolites
Coenzyme A; DG(15:0/20:0/0:0); Dihydroxyacetone phosphate; Eicosanoyl-CoA; Glycerol 3-phosphate; Hydrogen Ion; LPA(15:0/0:0); NAD; NADH; PA(15:0/20:0); Pentadecanoyl-CoA; Phosphate; TG(15:0/20:0/18:3(6Z,9Z,12Z)); Water; gamma-Linolenoyl-CoA

## Description
A triglyceride (TG, triacylglycerol, TAG, or triacylglyceride) is an ester derived from glycerol and three fatty acids. Triglycerides are the main constituents of body fat in humans and other animals, as well as vegetable fat. They are also present in the blood to enable the bidirectional transference of adipose fat and blood glucose from the liver, and are a major component of human skin oils. (Wikipedia) De novo biosynthesis of triglycerides is also known as the phosphatidic acid pathway, and it is mainly associated with the liver and adipose tissue. All membrane-localized enzymes are coloured dark green in the image. First, dihydroxyacetone phosphate (or glycerone phosphate) from glycolysis is used by the cytosolic enzyme glycerol-3-phosphate dehydrogenase [NAD(+)] to synthesize sn-glycerol 3-phosphate. Second, the mitochondrial outer membrane enzyme glycerol-3-phosphate acyltransferase esterifies an acyl-group to the sn-1 position of sn-glycerol 3-phosphate to form 1-acyl-sn-glycerol 3-phosphate (lysophosphatidic acid or LPA). The next three steps are localized to the endoplasmic reticulum membrane. The enzyme 1-acyl-sn-glycerol-3-phosphate acyltransferase converts LPA into phosphatidic acid (1,2-diacyl-sn-glycerol 3-phosphate) by esterifying an acyl-group to the sn-2 position of the glycerol backbone. Next, magnesium-dependent phosphatidate phosphatase catalyzes the conversion of phosphatidic acid into diacylglycerol. Last, the enzyme diacylglycerol O-acyltransferase synthesizes triacylglycerol from diacylglycerol and a fatty acyl-CoA.

## References
PMID 18238778, PMID 21873652, PMID 16214399, PMID 8944226, PMID 24549054, PMID 7772607, PMID 14702039, PMID 17974005